One subsystem of procyoni_protein (tomstoten/bionetwork_project), a genome-scale metabolic model of an organism or community that the file does not name: 37 reactions.
The model file names no subsystems; reactions are grouped by the subsystem or pathway that their identifiers have in BiGG, VMH, KEGG or MetaCyc, so a group may be only a fragment of its pathway.

1. electrogenic potassium:proton antiport
   2 H+ [extracellular] + K+ [extracellular] <=> K+ [cytosol] + 2 H+ [cytosol]

2. Chloride/Proton Antiport
   2 Cl- [extracellular] + H+ [extracellular] <=> 2 Cl- [cytosol] + H+ [cytosol]

3. magnesium (Mg+2) transport in/out via proton antiport (periplasm)
   Mg [extracellular] + 2 H+ [extracellular] <=> Mg [cytosol] + 2 H+ [cytosol]

4. Cotransport of L-histidine and H+
   2 L-Histidine [extracellular] + 2 H+ [extracellular] <=> 2 H+ [cytosol] + 2 L-Histidine [cytosol]

5. Dipeptide transport (met-ala)
   L-met-L-ala [extracellular] <=> L-met-L-ala [cytosol]

6. 5,10-Methylenetetrahydrofolate uptake carrier
   5-10-Methylenetetrahydrofolate [extracellular] + H+ [extracellular] <=> H+ [cytosol] + 5-10-Methylenetetrahydrofolate [cytosol]

7. 3Mop Reversible Trasport
   3MOP [extracellular] <=> 3MOP [cytosol]

8. Nadh Transport, Glyoxysome
   H+ [extracellular] <=> NADH [cytosol] + H+ [cytosol]

9. Co(III) Reductase: S. oneidensis
   methymenaquinol 7 [extracellular] + 2 Co3+ [extracellular] <=> methylmenaquinone 7 [cytosol] + 2 H+ [cytosol] + 2 Co2+ [cytosol]

10. cobalt (Co+2) transport out via proton antiport (periplasm)
   H+ [extracellular] + Co2+ [extracellular] <=> H+ [cytosol] + Co2+ [cytosol]

11. Sulfite Reductase (methylmenaquinone)
   Sulfite [extracellular] + 3 methymenaquinol 7 [extracellular] <=> 3 H2O [cytosol] + H2S [cytosol] + 3 methylmenaquinone 7 [cytosol]

12. Intracellular_FADH2_transport
   FADH2 [extracellular] <=> FADH2 [cytosol]

13. calcium / sodium antiporter
   Ca2+ [extracellular] + Na+ [extracellular] <=> Ca2+ [cytosol] + Na+ [cytosol]

14. Thiamine Diphosphate Transport (Plastidial Membrane)
   TPP [extracellular] <=> TPP [cytosol]

15. Adp/Atp Transporter, Glyxoxysome
   3 H+ [extracellular] <=> ATP [cytosol] + ADP [cytosol] + 3 H+ [cytosol]

16. manganese (Mn+2) transport out via proton antiport (periplasm)
   Mn2+ [extracellular] + H+ [extracellular] <=> Mn2+ [cytosol] + H+ [cytosol]

17. Transport of dethiobiotin, mitochondrial
   Dethiobiotin [extracellular] <=> Dethiobiotin [cytosol]

18. rxn11316
   3-Methyl-2-oxobutanoate [extracellular] <=> 3-Methyl-2-oxobutanoate [cytosol]

19. fatty acid peroxisomal transport
   hexacosanoate [extracellular] <=> hexacosanoate [cytosol]

20. ATP-dependent permease AUS1
   Episterol [extracellular] <=> Episterol [cytosol]

21. Cotransport of L-leucine and H+
   2 H+ [extracellular] + 2 L-Leucine [extracellular] <=> 2 H+ [cytosol] + 2 L-Leucine [cytosol]

22. L-Lysine Transport Out Via Proton Antiport Reversible
   L-Lysine [extracellular] + H+ [extracellular] <=> L-Lysine [cytosol] + H+ [cytosol]

23. Cotransport of L-phenylalanine and H+
   2 L-Phenylalanine [extracellular] + 2 H+ [extracellular] <=> 2 L-Phenylalanine [cytosol] + 2 H+ [cytosol]

24. Trans-Rxnbwi-115637.Ce.Maizeexp.Tyr_Tyr, EC 2.A.3.1.-
   L-Tyrosine [extracellular] + H+ [extracellular] <=> H+ [cytosol] + L-Tyrosine [cytosol]

25. Trans-Rxnbwi-115637.Ce.Maizeexp.Ile_Ile
   H+ [extracellular] + L-Isoleucine [extracellular] <=> H+ [cytosol] + L-Isoleucine [cytosol]

26. Trans-Rxnbwi-115637.Ce.Maizeexp.Val_Val
   H+ [extracellular] + L-Valine [extracellular] <=> H+ [cytosol] + L-Valine [cytosol]

27. Trans-Rxnbwi-115637.Ce.Maizeexp.Trp_Trp, EC 2.A.3.1.-
   L-Tryptophan [extracellular] + H+ [extracellular] <=> L-Tryptophan [cytosol] + H+ [cytosol]

28. Cotransport of L-glycine and H+
   2 Glycine [extracellular] + 2 H+ [extracellular] <=> 2 Glycine [cytosol] + 2 H+ [cytosol]

29. Cotransport of L-serine and H+
   2 L-Serine [extracellular] + 2 H+ [extracellular] <=> 2 L-Serine [cytosol] + 2 H+ [cytosol]

30. Trans-Rxnbwi-115637.Ce.Maizeexp.Thr_Thr
   H+ [extracellular] + L-Threonine [extracellular] <=> H+ [cytosol] + L-Threonine [cytosol]

31. Cotransport of L-alanine and H+
   2 L-Alanine [extracellular] + 2 H+ [extracellular] <=> 2 L-Alanine [cytosol] + 2 H+ [cytosol]

32. Cotransport of L-methionine and H+
   2 L-Methionine [extracellular] + 2 H+ [extracellular] <=> 2 L-Methionine [cytosol] + 2 H+ [cytosol]

33. L-asparate transport via proton symport (3 H)
   L-Aspartate [extracellular] + 3 H+ [extracellular] <=> L-Aspartate [cytosol] + 3 H+ [cytosol]

34. Cotransport of L-cysteine and H+
   2 H+ [extracellular] + 2 L-Cysteine [extracellular] <=> 2 H+ [cytosol] + 2 L-Cysteine [cytosol]

35. sodium independent glutamine/arginine exchange
   L-Arginine [extracellular] + L-Glutamine [extracellular] <=> L-Arginine [cytosol] + L-Glutamine [cytosol]

36. Trans-Rxnbwi-115637.Ce.Maizeexp.Asn_Asn
   H+ [extracellular] + L-Asparagine [extracellular] <=> H+ [cytosol] + L-Asparagine [cytosol]

37. -
   L-Glutamate [extracellular] + L-Proline [extracellular] <=> L-Glutamate [cytosol] + L-Proline [cytosol]

Subsystem: Transport